GFM_MEintmetabat11576_SEED_model (celawson87/reverseEcology): Terpenoid backbone biosynthesis
Organism: an organism or community that the file does not name
7 reactions and 5 genes.
The model file names no subsystems; reactions are grouped by the subsystem or pathway that their identifiers have in BiGG, VMH, KEGG or MetaCyc, so a group may be only a fragment of its pathway.

1. isopentenyl-diphosphate:NAD(P)+ oxidoreductase (rxn04113_c0), EC 1.17.1.2
   H+ + 1-Hydroxy-2-methyl-2-butenyl 4-diphosphate + NADPH => Isopentenyldiphosphate + NADP + H2O  (cytosol_0)
   Genes: kb|g.236129.CDS.614

2. dimethyallyl diphosphate:NADP+ oxidoreductase (rxn04996_c0), EC 1.17.1.2
   H+ + 1-Hydroxy-2-methyl-2-butenyl 4-diphosphate + NADPH => NADP + H2O + DMAPP  (cytosol_0)
   Genes: kb|g.236129.CDS.614

3. 1-hydroxy-2-methyl-2-(E)-butenyl 4-diphosphate reductase (ipdp) (rxn08756_c0), EC 1.17.1.2
   H+ + NADH + 1-Hydroxy-2-methyl-2-butenyl 4-diphosphate => Isopentenyldiphosphate + H2O + NAD  (cytosol_0)
   Genes: kb|g.236129.CDS.614

4. 1-hydroxy-2-methyl-2-(E)-butenyl 4-diphosphate reductase (dmpp) (rxn08352_c0), EC 1.17.1.2
   H+ + NADH + 1-Hydroxy-2-methyl-2-butenyl 4-diphosphate => H2O + NAD + DMAPP  (cytosol_0)
   Genes: kb|g.236129.CDS.614

5. CTP: 2-C-Methyl-D-erythritol 4-phosphate cytidylyltransferase (rxn03907_c0), EC 2.7.7.60
   2-C-methyl-D-erythritol4-phosphate + CTP <=> 4--cytidine5-diphospho-2-C-methyl-D-erythritol + PPi  (cytosol_0)
   Genes: kb|g.236129.CDS.402

6. ATP: 4-(Cytidine 5'-diphospho)-2-C-methyl-D-erythritol (rxn03908_c0), EC 2.7.1.148
   4--cytidine5-diphospho-2-C-methyl-D-erythritol + ATP <=> 2-phospho-4--cytidine5-diphospho-2-C-methyl-D-erythritol + ADP  (cytosol_0)
   Genes: kb|g.236129.CDS.562

7. 2-Phospho-4-(cytidine 5'-diphospho)-2-C-methyl-D-erythritol (rxn03910_c0), EC 4.6.1.12
   2-phospho-4--cytidine5-diphospho-2-C-methyl-D-erythritol <=> 2-C-methyl-D-erythritol2-4-cyclodiphosphate + CMP  (cytosol_0)
   Genes: kb|g.236129.CDS.948 or kb|g.236129.CDS.401

Genes: kb|g.236129.CDS.948, kb|g.236129.CDS.401, kb|g.236129.CDS.562, kb|g.236129.CDS.614, kb|g.236129.CDS.402